mit1002_rast_omegga.mdl (wosnat/alteromonas_curation_feb2025): Valine, leucine and isoleucine biosynthesis
Organism: an organism or community that the file does not name
8 reactions and 5 genes.
The model file names no subsystems; reactions are grouped by the subsystem or pathway that their identifiers have in BiGG, VMH, KEGG or MetaCyc, so a group may be only a fragment of its pathway.

1. (R)-2,3-Dihydroxy-3-methylpentanoate:NADP+ oxidoreductase (isomerizing) (rxn03435_c0), EC 1.1.1.86
   NADP + 2,3-Dihydroxy-3-methylvalerate ⇌ NADPH + H+ + (R)-3-Hydroxy-3-methyl-2-oxopentanoate  (cytosol)
   Genes: 3924_gene or 3924_gene

2. (S)-2-Aceto-2-hydroxybutanoate:NADP+ oxidoreductase (isomerizing) (rxn03436_c0), EC 5.4.99.3, 1.1.1.86
   2-Aceto-2-hydroxybutanoate ⇌ (R)-3-Hydroxy-3-methyl-2-oxopentanoate  (cytosol)
   Genes: 3924_gene or 3924_gene

3. L-Valine:pyruvate aminotransferase (rxn00904_c0), EC 2.6.1.66
   Pyruvate + L-Valine ⇌ L-Alanine + 3-Methyl-2-oxobutanoate  (cytosol)
   Genes: 2260_gene

4. L-Isoleucine:NAD+ oxidoreductase(deaminating) (rxn01573_c0), EC 1.4.1.9
   H2O + NAD + L-Isoleucine ⇌ NADH + NH3 + H+ + 3MOP  (cytosol)
   Genes: 1120_gene

5. (R)-2,3-Dihydroxy-3-methylbutanoate:NADP+ oxidoreductase (isomerizing) (rxn03068_c0), EC 1.1.1.86
   NADP + 2,3-Dihydroxy-isovalerate ⇌ NADPH + H+ + 2-Oxo-3-hydroxyisovalerate  (cytosol)
   Genes: 3924_gene or 3924_gene

6. pyruvate:2-oxobutanoate acetaldehydetransferase (decarboxylating) (rxn08043_c0), EC 2.2.1.6
   Pyruvate + H+ + 2-Oxobutyrate → CO2 + 2-Aceto-2-hydroxybutanoate  (cytosol)
   Genes: 488_gene and 487_gene

7. pyruvate:pyruvate acetaldehydetransferase (decarboxylating) (rxn15021_c0), EC 4.1.3.18, 2.2.1.6
   2 Pyruvate + H+ → CO2 + (2S)-2-hydroxy-2-methyl-3-oxobutanoate  (cytosol)
   Genes: 488_gene and 487_gene

8. 2-Oxo-4-methyl-3-carboxypentanoate decarboxylation (rxn01208_c0)
   H+ + 2-isopropyl-3-oxosuccinate → CO2 + 4MOP  (cytosol)